Pathway: Atrazine degradation - Acinetobacter sp. NyZ410
KEGG pathway acny00791
Organism: Acinetobacter sp. NyZ410 (Prokaryotes > Bacteria > other Gammaproteobacteria > Acinetobacter)
Derived from the reference map by orthology, which does not show that the pathway is active here.
Only part of this genome's gene assignments is listed here.
Class: Metabolism > Xenobiotics biodegradation and metabolism

Reactions
* Urea => CO2. Urea + H2O <=> CO2 + 2 Ammonia (R00131, EC 3.5.1.5). Catalysed by urease subunit alpha: ureC (MTO68_12130); urease subunit beta: MTO68_12135; urease subunit gamma: ureA (MTO68_12140).
* Urea => HCO3-. Urea + 2 H2O <=> HCO3- + 2 Ammonia (R13420, EC 3.5.1.5). Catalysed by urease subunit alpha: ureC; urease subunit beta: MTO68_12135; urease subunit gamma: ureA.
